A KEGG organism pathway
Organism: Sphingopyxis sp. EG6 (Prokaryotes > Bacteria > Alphaproteobacteria > Sphingopyxis)
Derived from the reference map by orthology, which does not show that the pathway is active here.
Only part of this genome's gene assignments is listed here.

Genes
* SPYCW_3708: N-acetylmuramoyl-L-alanine amidase [K01448; EC 3.5.1.28]
* SPYCW_0300: peptidyl-prolyl cis-trans isomerase A (cyclophilin A) [K03767; EC 5.2.1.8]
* SPYCW_0094: serine protease Do [K04771; EC 3.4.21.107]
* SPYCW_0055: type I secretion outer membrane protein TolC [K12340]

The pathway described above: Cationic antimicrobial peptide (CAMP) resistance - Sphingopyxis sp. EG6
KEGG pathway speg01503
Class: Human Diseases > Drug resistance: antimicrobial

Cationic antimicrobial peptides (CAMPs) play an important role in host defense against microbial infection and are key components of the innate immune response. These are found among all classes of life ranging from prokaryotes to humans. In addition to the natural peptides, thousands of synthetic variants have been produced. CAMPs weaken the integrity of the bacterial inner and outer membranes and subsequently kill bacterial cells. On the other hand, bacteria have developed a number of mechanisms against CAMPs. These resistance mechanisms include decreased affinity to CAMPs by substitution of anionic cell surface constituents with cationic molecules; biosynthesis and crosslinking of cell envelope components; external trapping mechanisms that bind or neutralize the CAMPs by direct secretion of proteins, or the release of CAMPs binding molecules from the host cell surface; membrane efflux pumps; and production of peptidases.
